One subsystem of AGORA2 Salmonella enterica subsp enterica serovar Agona str 32 A 00, a genome-scale metabolic model of Salmonella enterica subsp enterica serovar Agona str 32 A 00, version 2.01: 206 reactions and 67 genes (part 1 of 2).

reaction | equation | compartment | EC | gene rule | PMID
2-Acyl-1-(1-alkenyl)-sn-glycero-3-phosphate hydrolase | 2-Acyl-1-(1-Alkenyl)-Sn-Glycero-3-Phosphate + H2O ⇌ 1-Alkenyl-2-acylglycerol + 2 H+ + phosphate | cytosol | - | WP_000830109.1 | -
CDPcholine:1-alkenyl-2-acylglycerol cholinephosphotransferase | 1-Alkenyl-2-acylglycerol + CDPcholine ⇌ Choline plasmalogen + CMP + H+ | cytosol | - | WP_000040012.1 | -
1-Alkyl-2-acylglycerol: choline phosphotransferase | 1-alkyl 2-acylglycerol + CDPcholine ⇌ 1-alkyl 2-acylglycerol 3-phosphocholine + CMP + H2O + H+ | cytosol | - | WP_000052221.1 | -
Acetyl-CoA:1-alkyl-sn-glycero-3-phosphate 2-O-acetyltransferase | 1-alkyl-sn-glycerol 3-phosphate(1-) + Acetyl-CoA + H+ ⇌ 2-Acetyl-1-alkyl-sn-glycero-3-phosphate + CoA | cytosol | - | SA32_RS15255 or WP_001263885.1 | -
14-methyl-hexa-decanoyl-ACP[acyl-carrier-protein] transferase | 14-methyl-hexa-decanoyl-ACP + CoA ⇌ acyl carrier protein + fa12coa,Anteiso-C17:0 CoA Anteisoheptadecanoyl-CoA | cytosol | 2.3.1.180 | SA32_RS15790 | -
2-methylbutanoyl-CoA[acyl-carrier-protein] transferase | 2-methylbutanoyl-CoA(4-) + acyl carrier protein ⇌ 2-methylbutanoyl-ACP,2-methylbutyryl-ACP + CoA | cytosol | 2.3.1.180 | SA32_RS15790 | -
12-methyl-tetra-decanoyl-ACP[acyl-carrier-protein] transferase | 12-methyl-tetra-decanoyl-ACP + CoA ⇌ acyl carrier protein + fa4coa,Anteiso-C15:0 CoA Anteisopentadecanoyl-CoA | cytosol | 2.3.1.180 | SA32_RS15790 | -
2-methylpropionyl-CoA[acyl-carrier-protein] transferase | acyl carrier protein + isobutyryl-CoA(4-) ⇌ 2-methylpropionyl-ACP,isobutyryl-ACP + CoA | cytosol | 2.3.1.180 | SA32_RS15790 | -
14-methyl-pentadecanoyl-ACP[acyl-carrier-protein] transferase | 14-methyl-pentadecanoyl-ACP + CoA ⇌ acyl carrier protein + fa6coa,Iso-C16:0 CoA Isohexadecanoyl-CoA | cytosol | 2.3.1.180 | SA32_RS15790 | -
15-methyl-hexa-decanoyl-ACP[acyl-carrier-protein] transferase | 15-methyl-hexa-decanoyl-ACP + CoA ⇌ acyl carrier protein + fa11coa, Iso-C17:0 CoA Isoheptadecanoyl-CoA | cytosol | 2.3.1.180 | SA32_RS15790 | -
13-methyl-tetra-decanoyl-ACP[acyl-carrier-protein] transferase | 13-methyl-tetra-decanoyl-ACP + CoA ⇌ acyl carrier protein + fa3coa,Iso-C15:0 CoA Isopentadecanoyl-CoA | cytosol | 2.3.1.180 | SA32_RS15790 | -
12-methyl-tridecanoyl-ACP[acyl-carrier-protein] transferase | 12-methyl-tridecanoyl-ACP + CoA ⇌ acyl carrier protein + fa1coa,Iso-C14:0 CoA Isotetradecanoyl-CoA | cytosol | 2.3.1.180 | SA32_RS15790 | -
3-methylbutanoyl-CoA[acyl-carrier-protein] transferase | acyl carrier protein + Isovaleryl-CoA ⇌ 3-methylbutanoyl-ACP,isovaleryl-ACP + CoA | cytosol | 2.3.1.180 | SA32_RS15790 | -
hexadecanoyl-ACP[acyl-carrier-protein] transferase | CoA + Palmitoyl-ACP (n-C16:0ACP) ⇌ acyl carrier protein + Palmitoyl-CoA (n-C16:0CoA) | cytosol | 2.3.1.180 | SA32_RS15790 | -
stearyl-ACP[acyl-carrier-protein] transferase | CoA + Octadecanoyl-ACP (n-C18:0ACP) ⇌ acyl carrier protein + Stearoyl-CoA (n-C18:0CoA) | cytosol | 2.3.1.180 | SA32_RS15790 | -
tetradecanoyl-ACP[acyl-carrier-protein] transferase | CoA + Myristoyl-ACP (n-C14:0ACP) ⇌ acyl carrier protein + Tetradecanoyl-CoA (n-C14:0CoA) | cytosol | 2.3.1.180 | SA32_RS15790 | -
myristoyl-1-acylglycerol-3-phosphate O-acyltransferase | 1-tetradecanoyl-sn-glycerol 3-phosphate + Tetradecanoyl-CoA (n-C14:0CoA) → CoA + 1,2-ditetradecanoyl-sn-glycerol 3-phosphate | cytosol | 2.3.1.51 | SA32_RS24235 or WP_000965730.1 | -
CDP-diacylglycerol synthetase (n-C14:0) | CTP + H+ + 1,2-ditetradecanoyl-sn-glycerol 3-phosphate → CDP-1,2-ditetradecanoylglycerol + Diphosphate | cytosol | 2.7.7.41 | SA32_RS27060 or WP_000922422.1 | -
CDP-Diacylglycerol pyrophostatase (n-C14:0) | CDP-1,2-ditetradecanoylglycerol + H2O → CMP + 2 H+ + 1,2-ditetradecanoyl-sn-glycerol 3-phosphate | cytosol | 3.6.1.26 | WP_000750756.1 or SA32_RS18330 | -
Phosphatidylglycerol synthase (n-C14:0) | CDP-1,2-ditetradecanoylglycerol + Glycerol 3-phosphate → CMP + H+ + Phosphatidylglycerophosphate (ditetradecanoyl, n-C14:0) | cytosol | 2.7.8.5 | WP_001160192.1 or SA32_RS10960 | -
phosphatidylglycerol phosphate phosphatase (n-C14:0) | H2O + Phosphatidylglycerophosphate (ditetradecanoyl, n-C14:0) → Phosphatidylglycerol (ditetradecanoyl, n-C14:0) + phosphate | cytosol | 3.1.3.27 | (SA32_RS22665 or WP_000154063.1) or (WP_000948651.1 or SA32_RS14270) | -
myristoyl-cardiolipin synthase | 2 Phosphatidylglycerol (ditetradecanoyl, n-C14:0) ⇌ cardiolipin (tetratetradecanoyl, n-C14:0) + Glycerol | cytosol | 2.7.8.- | SA32_RS14415 or SA32_RS25270 | -
palmitoyl-cardiolipin synthase | 2 Phosphatidylglycerol (dihexadecanoyl, n-C16:0) ⇌ cardiolipin (tetrahexadecanoyl, n-C16:0) + Glycerol | cytosol | 2.7.8.- | SA32_RS25270 or SA32_RS14415 | -
stearoyl-cardiolipin synthase | 2 Phosphatidylglycerol (dioctadecanoyl, n-C18:0) ⇌ cardiolipin (tetraoctadecanoyl, n-C18:0) + Glycerol | cytosol | 2.7.8.- | SA32_RS25270 or SA32_RS14415 | -
anteisopentadecanoyl-cardiolipin synthase | 2 Phosphatidylglycerol (12-methyl-tetradecanoyl, anteiso-C15) ⇌ cardiolipin (12-methyl-tetradecanoyl, anteiso-C15) + Glycerol | cytosol | 2.7.8.- | SA32_RS25270 or SA32_RS14415 | -
anteisoheptadecanoyl-cardiolipin synthase | 2 Phosphatidylglycerol (14-methyl-hexadecanoyl, anteiso-C17) ⇌ cardiolipin (14-methyl-hexadecanoyl, anteiso-C17) + Glycerol | cytosol | 2.7.8.- | SA32_RS14415 or SA32_RS25270 | -
isotetradecanoyl-cardiolipin synthase | 2 Phosphatidylglycerol (12-methyltridecanoyl, iso-C14) ⇌ cardiolipin (12-methyl-tridecanoyl, iso-C14) + Glycerol | cytosol | 2.7.8.- | SA32_RS14415 or SA32_RS25270 | -
isopentadecanoyl-cardiolipin synthase | 2 Phosphatidylglycerol (13-methyltetradecanoyl, iso-C15) ⇌ cardiolipin (13-methyl-tetradecanoyl, iso-C15) + Glycerol | cytosol | 2.7.8.- | SA32_RS14415 or SA32_RS25270 | -
isohexadecanoyl-cardiolipin synthase | 2 Phosphatidylglycerol (14-methylpentadecanoyl, iso-C16) ⇌ cardiolipin (14-methyl-pentadecanoyl, iso-C16) + Glycerol | cytosol | 2.7.8.- | SA32_RS25270 or SA32_RS14415 | -
isoheptadecanoyl-cardiolipin synthase | 2 Phosphatidylglycerol (15-methyl-hexadecanoyl, iso-C17) ⇌ cardiolipin (15-methyl-hexadecanoyl, iso-C17) + Glycerol | cytosol | 2.7.8.- | SA32_RS25270 or SA32_RS14415 | -
Glycerol dehydrogenase | Glycerol + NAD+ → glycerone + H+ + NADH | cytosol | 1.1.1.6 | (SA32_RS28595 or SA32_RS09510 or WP_000258843.1) or (SA32_RS09510 or WP_000258843.1 or SA32_RS28595) | -
Glycerol Kinase | ATP + Glycerol → ADP + Glycerol 3-phosphate + H+ | cytosol | 2.7.1.30 | SA32_RS18435 or WP_000136808.1 | -
glycerol-3-phosphate acyltransferase (C12:0) | Dodecanoyl-ACP (n-C12:0ACP) + Glycerol 3-phosphate → 1-acyl-sn-glycerol 3-phosphate(2-) + acyl carrier protein | cytosol | 2.3.1.15 | (WP_001272784.1 or SA32_RS18795) or (SA32_RS23610 and SA32_RS15800) | -
1-tetradecanoyl-sn-glycerol 3-phosphate O-acyltransferase (n-C12:0) | 1-acyl-sn-glycerol 3-phosphate(2-) + Dodecanoyl-ACP (n-C12:0ACP) → acyl carrier protein + 1,2-didodecanoyl-sn-glycerol 3-phosphate | cytosol | 2.3.1.51 | SA32_RS24235 or WP_000965730.1 | -
CDP-diacylglycerol synthetase (n-C12:0) | CTP + H+ + 1,2-didodecanoyl-sn-glycerol 3-phosphate → CDP-1,2-didodecanoylglycerol + Diphosphate | cytosol | 2.7.7.41 | WP_000922422.1 or SA32_RS27060 | -
CDP-Diacylglycerol pyrophostatase (n-C12:0) | CDP-1,2-didodecanoylglycerol + H2O → CMP + 2 H+ + 1,2-didodecanoyl-sn-glycerol 3-phosphate | cytosol | 3.6.1.26 | WP_000750756.1 or SA32_RS18330 | -
Phosphatidylglycerol synthase (n-C12:0) | CDP-1,2-didodecanoylglycerol + Glycerol 3-phosphate → CMP + H+ + Phosphatidylglycerophosphate (didodecanoyl, n-C12:0) | cytosol | 2.7.8.5 | SA32_RS10960 or WP_001160192.1 | -
phosphatidylglycerol phosphate phosphatase (n-C14:0) | H2O + Phosphatidylglycerophosphate (didodecanoyl, n-C12:0) → Phosphatidylglycerol (didodecanoyl, n-C12:0) + phosphate | cytosol | 3.1.3.27 | (SA32_RS22665 or WP_000154063.1) or (WP_000948651.1 or SA32_RS14270) | -
Phosphatidylserine syntase (n-C12:0) | CDP-1,2-didodecanoylglycerol + L-serine → CMP + H+ + phosphatidylserine (didodecanoyl, n-C12:0) | cytosol | 2.7.8.8 | SA32_RS10380 | -
Phosphatidylserine decarboxylase (n-C12:0) | H+ + phosphatidylserine (didodecanoyl, n-C12:0) → CO2 + phosphatidylethanolamine (didodecanoyl, n-C12:0) | cytosol | 4.1.1.65 | SA32_RS08885 | -
Lysophospholipase L1 (2-acylglycerophosphotidate, n-C12:0) | 1-acyl-sn-glycerol 3-phosphate(2-) + H2O → laurate + Glycerol 3-phosphate + H+ | cytosol | 3.1.1.5 | SA32_RS21790 or WP_000487685.1 | -
glycerol-3-phosphate acyltransferase (C14:0) | Glycerol 3-phosphate + Myristoyl-ACP (n-C14:0ACP) → 1-tetradecanoyl-sn-glycerol 3-phosphate + acyl carrier protein | cytosol | 2.3.1.15 | (SA32_RS18795 or WP_001272784.1) or (SA32_RS15800 and SA32_RS23610) | -
1-tetradecanoyl-sn-glycerol 3-phosphate O-acyltransferase (n-C14:0) | 1-tetradecanoyl-sn-glycerol 3-phosphate + Myristoyl-ACP (n-C14:0ACP) → acyl carrier protein + 1,2-ditetradecanoyl-sn-glycerol 3-phosphate | cytosol | 2.3.1.51 | SA32_RS24235 or WP_000965730.1 | -
Lysophospholipase L1 (2-acylglycerophosphotidate, n-C14:0) | 1-tetradecanoyl-sn-glycerol 3-phosphate + H2O → Glycerol 3-phosphate + H+ + tetradecanoate (n-C14:0) | cytosol | 3.1.1.5 | SA32_RS21790 or WP_000487685.1 | -
glycerol-3-phosphate acyltransferase (C14:1) | Glycerol 3-phosphate + cis-tetradec-7-enoyl-[acyl-carrier protein] (n-C14:1) → 1-tetradec-7-enoyl-sn-glycerol 3-phosphate + acyl carrier protein | cytosol | 2.3.1.15 | (SA32_RS18795 or WP_001272784.1) or (SA32_RS15800 and SA32_RS23610) | -
1-tetradec-7-enoyl-sn-glycerol 3-phosphate O-acyltransferase (n-C14:1) | 1-tetradec-7-enoyl-sn-glycerol 3-phosphate + cis-tetradec-7-enoyl-[acyl-carrier protein] (n-C14:1) → acyl carrier protein + 1,2-ditetradec-7-enoyl-sn-glycerol 3-phosphate | cytosol | 2.3.1.51 | WP_000965730.1 or SA32_RS24235 | -
CDP-diacylglycerol synthetase (n-C14:1) | CTP + H+ + 1,2-ditetradec-7-enoyl-sn-glycerol 3-phosphate → CDP-1,2-ditetradec-7-enoylglycerol + Diphosphate | cytosol | 2.7.7.41 | WP_000922422.1 or SA32_RS27060 | -
CDP-Diacylglycerol pyrophostatase (n-C14:1) | CDP-1,2-ditetradec-7-enoylglycerol + H2O → CMP + 2 H+ + 1,2-ditetradec-7-enoyl-sn-glycerol 3-phosphate | cytosol | 3.6.1.26 | WP_000750756.1 or SA32_RS18330 | -
Phosphatidylglycerol synthase (n-C14:1) | CDP-1,2-ditetradec-7-enoylglycerol + Glycerol 3-phosphate → CMP + H+ + Phosphatidylglycerophosphate (ditetradec-7-enoyl, n-C14:1) | cytosol | 2.7.8.5 | WP_001160192.1 or SA32_RS10960 | -
phosphatidylglycerol phosphate phosphatase (n-C14:1) | H2O + Phosphatidylglycerophosphate (ditetradec-7-enoyl, n-C14:1) → Phosphatidylglycerol (ditetradec-7-enoyl, n-C14:1) + phosphate | cytosol | 3.1.3.27 | (WP_000154063.1 or SA32_RS22665) or (SA32_RS14270 or WP_000948651.1) | -
Phosphatidylserine syntase (n-C14:1) | CDP-1,2-ditetradec-7-enoylglycerol + L-serine → CMP + H+ + phosphatidylserine (ditetradec-7-enoyl, n-C14:1) | cytosol | 2.7.8.8 | SA32_RS10380 | -
Phosphatidylserine decarboxylase (n-C14:1) | H+ + phosphatidylserine (ditetradec-7-enoyl, n-C14:1) → CO2 + phosphatidylethanolamine (ditetradec-7-enoyl, n-C14:1) | cytosol | 4.1.1.65 | SA32_RS08885 | -
Lysophospholipase L1 (2-acylglycerophosphotidate, n-C14:1) | 1-tetradec-7-enoyl-sn-glycerol 3-phosphate + H2O → Glycerol 3-phosphate + H+ + tetradecenoate (n-C14:1) | cytosol | 3.1.1.5 | WP_000487685.1 or SA32_RS21790 | -
glycerol-3-phosphate acyltransferase (C16:0) | Glycerol 3-phosphate + Palmitoyl-ACP (n-C16:0ACP) → 1-hexadecanoyl-sn-glycerol 3-phosphate + acyl carrier protein | cytosol | 2.3.1.15 | (SA32_RS18795 or WP_001272784.1) or (SA32_RS15800 and SA32_RS23610) | -
palmitoyl-1-acylglycerol-3-phosphate O-acyltransferase | 1-hexadecanoyl-sn-glycerol 3-phosphate + Palmitoyl-CoA (n-C16:0CoA) → CoA + 1,2-dihexadecanoyl-sn-glycerol 3-phosphate | cytosol | 2.3.1.51 | WP_000965730.1 or SA32_RS24235 | -
CDP-diacylglycerol synthetase (n-C16:0) | CTP + H+ + 1,2-dihexadecanoyl-sn-glycerol 3-phosphate → CDP-1,2-dihexadecanoylglycerol + Diphosphate | cytosol | 2.7.7.41 | WP_000922422.1 or SA32_RS27060 | -
CDP-Diacylglycerol pyrophostatase (n-C16:0) | CDP-1,2-dihexadecanoylglycerol + H2O → CMP + 2 H+ + 1,2-dihexadecanoyl-sn-glycerol 3-phosphate | cytosol | 3.6.1.26 | WP_000750756.1 or SA32_RS18330 | -
Phosphatidylglycerol synthase (n-C16:0) | CDP-1,2-dihexadecanoylglycerol + Glycerol 3-phosphate → CMP + H+ + Phosphatidylglycerophosphate (dihexadecanoyl, n-C16:0) | cytosol | 2.7.8.5 | SA32_RS10960 or WP_001160192.1 | -
phosphatidylglycerol phosphate phosphatase (n-C16:0) | H2O + Phosphatidylglycerophosphate (dihexadecanoyl, n-C16:0) → Phosphatidylglycerol (dihexadecanoyl, n-C16:0) + phosphate | cytosol | 3.1.3.27 | (SA32_RS22665 or WP_000154063.1) or (SA32_RS14270 or WP_000948651.1) | -
Phosphatidylserine syntase (n-C16:0) | CDP-1,2-dihexadecanoylglycerol + L-serine → CMP + H+ + phosphatidylserine (dihexadecanoyl, n-C16:0) | cytosol | 2.7.8.8 | SA32_RS10380 | -
Phosphatidylserine decarboxylase (n-C16:0) | H+ + phosphatidylserine (dihexadecanoyl, n-C16:0) → CO2 + phosphatidylethanolamine (dihexadecanoyl, n-C16:0) | cytosol | 4.1.1.65 | SA32_RS08885 | -
1-hexadecanoyl-sn-glycerol 3-phosphate O-acyltransferase (n-C16:0) | 1-hexadecanoyl-sn-glycerol 3-phosphate + Palmitoyl-ACP (n-C16:0ACP) → acyl carrier protein + 1,2-dihexadecanoyl-sn-glycerol 3-phosphate | cytosol | 2.3.1.51 | SA32_RS24235 or WP_000965730.1 | -
Lysophospholipase L1 (2-acylglycerophosphotidate, n-C16:0) | 1-hexadecanoyl-sn-glycerol 3-phosphate + H2O → Glycerol 3-phosphate + H+ + Hexadecanoate (n-C16:0) | cytosol | 3.1.1.5 | SA32_RS21790 or WP_000487685.1 | -
glycerol-3-phosphate acyltransferase (C16:1) | Glycerol 3-phosphate + cis-hexadec-9-enoyl-[acyl-carrier protein] (n-C16:1) → 1-hexadec-9-enoyl-sn-glycerol 3-phosphate + acyl carrier protein | cytosol | 2.3.1.15 | (WP_001272784.1 or SA32_RS18795) or (SA32_RS15800 and SA32_RS23610) | -
1-hexadec-7-enoyl-sn-glycerol 3-phosphate O-acyltransferase (n-C16:1) | 1-hexadec-9-enoyl-sn-glycerol 3-phosphate + cis-hexadec-9-enoyl-[acyl-carrier protein] (n-C16:1) → acyl carrier protein + 1,2-dihexadec-9-enoyl-sn-glycerol 3-phosphate | cytosol | 2.3.1.51 | WP_000965730.1 or SA32_RS24235 | -
CDP-diacylglycerol synthetase (n-C16:1) | CTP + H+ + 1,2-dihexadec-9-enoyl-sn-glycerol 3-phosphate → CDP-1,2-dihexadec-9-enoylglycerol + Diphosphate | cytosol | 2.7.7.41 | SA32_RS27060 or WP_000922422.1 | -
CDP-Diacylglycerol pyrophostatase (n-C16:1) | CDP-1,2-dihexadec-9-enoylglycerol + H2O → CMP + 2 H+ + 1,2-dihexadec-9-enoyl-sn-glycerol 3-phosphate | cytosol | 3.6.1.26 | WP_000750756.1 or SA32_RS18330 | -
Phosphatidylglycerol synthase (n-C16:1) | CDP-1,2-dihexadec-9-enoylglycerol + Glycerol 3-phosphate → CMP + H+ + Phosphatidylglycerophosphate (dihexadec-9-enoyl, n-C16:1) | cytosol | 2.7.8.5 | SA32_RS10960 or WP_001160192.1 | -
phosphatidylglycerol phosphate phosphatase (n-C16:1) | H2O + Phosphatidylglycerophosphate (dihexadec-9-enoyl, n-C16:1) → Phosphatidylglycerol (dihexadec-9-enoyl, n-C16:1) + phosphate | cytosol | 3.1.3.27 | (SA32_RS22665 or WP_000154063.1) or (WP_000948651.1 or SA32_RS14270) | -
Phosphatidylserine syntase (n-C16:1) | CDP-1,2-dihexadec-9-enoylglycerol + L-serine → CMP + H+ + phosphatidylserine (dihexadec-9-enoyl, n-C16:1) | cytosol | 2.7.8.8 | SA32_RS10380 | -
Phosphatidylserine decarboxylase (n-C16:1) | H+ + phosphatidylserine (dihexadec-9-enoyl, n-C16:1) → CO2 + phosphatidylethanolamine (dihexadec-9enoyl, n-C16:1) | cytosol | 4.1.1.65 | SA32_RS08885 | -
Lysophospholipase L1 (2-acylglycerophosphotidate, n-C16:1) | 1-hexadec-9-enoyl-sn-glycerol 3-phosphate + H2O → Glycerol 3-phosphate + H+ + Hexadecenoate (n-C16:1) | cytosol | 3.1.1.5 | SA32_RS21790 or WP_000487685.1 | -
glycerol-3-phosphate acyltransferase (C18:0) | Glycerol 3-phosphate + Octadecanoyl-ACP (n-C18:0ACP) → 1-octadecanoyl-sn-glycerol 3-phosphate + acyl carrier protein | cytosol | 2.3.1.15 | (WP_001272784.1 or SA32_RS18795) or (SA32_RS23610 and SA32_RS15800) | -
stearoyl-1-acylglycerol-3-phosphate O-acyltransferase | 1-octadecanoyl-sn-glycerol 3-phosphate + Stearoyl-CoA (n-C18:0CoA) → CoA + 1,2-dioctadecanoyl-sn-glycerol 3-phosphate | cytosol | 2.3.1.51 | SA32_RS24235 or WP_000965730.1 | -
CDP-diacylglycerol synthetase (n-C18:0) | CTP + H+ + 1,2-dioctadecanoyl-sn-glycerol 3-phosphate → CDP-1,2-dioctadecanoylglycerol + Diphosphate | cytosol | 2.7.7.41 | SA32_RS27060 or WP_000922422.1 | -
CDP-Diacylglycerol pyrophostatase (n-C18:0) | CDP-1,2-dioctadecanoylglycerol + H2O → CMP + 2 H+ + 1,2-dioctadecanoyl-sn-glycerol 3-phosphate | cytosol | 3.6.1.26 | SA32_RS18330 or WP_000750756.1 | -
Phosphatidylglycerol synthase (n-C18:0) | CDP-1,2-dioctadecanoylglycerol + Glycerol 3-phosphate → CMP + H+ + Phosphatidylglycerophosphate (dioctadecanoyl, n-C18:0) | cytosol | 2.7.8.5 | WP_001160192.1 or SA32_RS10960 | -
phosphatidylglycerol phosphate phosphatase (n-C18:0) | H2O + Phosphatidylglycerophosphate (dioctadecanoyl, n-C18:0) → Phosphatidylglycerol (dioctadecanoyl, n-C18:0) + phosphate | cytosol | 3.1.3.27 | (WP_000154063.1 or SA32_RS22665) or (WP_000948651.1 or SA32_RS14270) | -
Phosphatidylserine syntase (n-C18:0) | CDP-1,2-dioctadecanoylglycerol + L-serine → CMP + H+ + phosphatidylserine (dioctadecanoyl, n-C18:0) | cytosol | 2.7.8.8 | SA32_RS10380 | -
Phosphatidylserine decarboxylase (n-C18:0) | H+ + phosphatidylserine (dioctadecanoyl, n-C18:0) → CO2 + phosphatidylethanolamine (dioctadecanoyl, n-C18:0) | cytosol | 4.1.1.65 | SA32_RS08885 | -
1-octadecanoyl-sn-glycerol 3-phosphate O-acyltransferase (n-C18:0) | 1-octadecanoyl-sn-glycerol 3-phosphate + Octadecanoyl-ACP (n-C18:0ACP) → acyl carrier protein + 1,2-dioctadecanoyl-sn-glycerol 3-phosphate | cytosol | 2.3.1.51 | WP_000965730.1 or SA32_RS24235 | -
Lysophospholipase L1 (2-acylglycerophosphotidate, n-C18:0) | 1-octadecanoyl-sn-glycerol 3-phosphate + H2O → Glycerol 3-phosphate + H+ + octadecanoate (n-C18:0) | cytosol | 3.1.1.5 | WP_000487685.1 or SA32_RS21790 | -
glycerol-3-phosphate acyltransferase (C18:1) | Glycerol 3-phosphate + cis-octadec-11-enoyl-[acyl-carrier protein] (n-C18:1) → 1-octadec-11-enoyl-sn-glycerol 3-phosphate + acyl carrier protein | cytosol | 2.3.1.15 | (WP_001272784.1 or SA32_RS18795) or (SA32_RS15800 and SA32_RS23610) | -
1-octadec-7-enoyl-sn-glycerol 3-phosphate O-acyltransferase (n-C18:1) | 1-octadec-11-enoyl-sn-glycerol 3-phosphate + cis-octadec-11-enoyl-[acyl-carrier protein] (n-C18:1) → acyl carrier protein + 1,2-dioctadec-11-enoyl-sn-glycerol 3-phosphate | cytosol | 2.3.1.51 | WP_000965730.1 or SA32_RS24235 | -
CDP-diacylglycerol synthetase (n-C18:1) | CTP + H+ + 1,2-dioctadec-11-enoyl-sn-glycerol 3-phosphate → CDP-1,2-dioctadec-11-enoylglycerol + Diphosphate | cytosol | 2.7.7.41 | WP_000922422.1 or SA32_RS27060 | -
CDP-Diacylglycerol pyrophostatase (n-C18:1) | CDP-1,2-dioctadec-11-enoylglycerol + H2O → CMP + 2 H+ + 1,2-dioctadec-11-enoyl-sn-glycerol 3-phosphate | cytosol | 3.6.1.26 | WP_000750756.1 or SA32_RS18330 | -
Phosphatidylglycerol synthase (n-C18:1) | CDP-1,2-dioctadec-11-enoylglycerol + Glycerol 3-phosphate → CMP + H+ + Phosphatidylglycerophosphate (dioctadec-11-enoyl, n-C18:1) | cytosol | 2.7.8.5 | WP_001160192.1 or SA32_RS10960 | -
phosphatidylglycerol phosphate phosphatase (n-C18:1) | H2O + Phosphatidylglycerophosphate (dioctadec-11-enoyl, n-C18:1) → Phosphatidylglycerol (dioctadec-11-enoyl, n-C18:1) + phosphate | cytosol | 3.1.3.27 | (WP_000154063.1 or SA32_RS22665) or (SA32_RS14270 or WP_000948651.1) | -
Phosphatidylserine syntase (n-C18:1) | CDP-1,2-dioctadec-11-enoylglycerol + L-serine → CMP + H+ + phosphatidylserine (dioctadec-11-enoyl, n-C18:1) | cytosol | 2.7.8.8 | SA32_RS10380 | -
Phosphatidylserine decarboxylase (n-C18:1) | H+ + phosphatidylserine (dioctadec-11-enoyl, n-C18:1) → CO2 + phosphatidylethanolamine (dioctadec-11-enoyl, n-C18:1) | cytosol | 4.1.1.65 | SA32_RS08885 | -
Lysophospholipase L1 (2-acylglycerophosphotidate, n-C18:1) | 1-octadec-11-enoyl-sn-glycerol 3-phosphate + H2O → Glycerol 3-phosphate + H+ + octadecenoate (n-C18:1) | cytosol | 3.1.1.5 | SA32_RS21790 or WP_000487685.1 | -
anteisopentadecanoyl-glycerol-3-phosphate O-acyltransferase | fa4coa,Anteiso-C15:0 CoA Anteisopentadecanoyl-CoA + Glycerol 3-phosphate + H+ → 1-anteisopentadecanoyl-sn-glycerol 3-phosphate (12-methyl-tetradecanoyl, anteiso-C15) + CoA | cytosol | 2.3.1.15 | (SA32_RS18795 or WP_001272784.1) or (SA32_RS15800 and SA32_RS23610) | -
anteisopentadecanoyl-1-acylglycerol-3-phosphate O-acyltransferase | 1-anteisopentadecanoyl-sn-glycerol 3-phosphate (12-methyl-tetradecanoyl, anteiso-C15) + fa4coa,Anteiso-C15:0 CoA Anteisopentadecanoyl-CoA → CoA + H+ + 1,2-dianteisopentadecanoyl-sn-glycerol 3-phosphate (12-methyl-tetradecanoyl, anteiso-C15) | cytosol | 2.3.1.51 | SA32_RS24235 or WP_000965730.1 | -
anteisopentadecanoyl-phosphatidate cytidylyltransferase | CTP + H+ + 1,2-dianteisopentadecanoyl-sn-glycerol 3-phosphate (12-methyl-tetradecanoyl, anteiso-C15) → CDP-1,2-dianteisopentadecanoylglycerol (12-methyl-tetradecanoyl, anteiso-C15) + Diphosphate | cytosol | 2.7.7.41 | SA32_RS27060 or WP_000922422.1 | -
anteisopentadecanoyl-CDPdiacylglycerolsn-glycerol-3-phosphate 3-phosphatidyltransferase | CDP-1,2-dianteisopentadecanoylglycerol (12-methyl-tetradecanoyl, anteiso-C15) + Glycerol 3-phosphate → CMP + H+ + Phosphatidylglycerophosphate (12-methyl-tetradecanoyl, anteiso-C15) | cytosol | 2.7.8.5 | SA32_RS10960 or WP_001160192.1 | -
anteisopentadecanoyl-Phosphatidylglycerophosphate phosphohydrolase | H2O + Phosphatidylglycerophosphate (12-methyl-tetradecanoyl, anteiso-C15) → Phosphatidylglycerol (12-methyl-tetradecanoyl, anteiso-C15) + phosphate | cytosol | 3.1.3.27 | (WP_000154063.1 or SA32_RS22665) or (SA32_RS14270 or WP_000948651.1) | -
anteisopentadecanoyl-CDPdiacylglycerol-serine O-phosphatidyltransferase | CDP-1,2-dianteisopentadecanoylglycerol (12-methyl-tetradecanoyl, anteiso-C15) + L-serine → CMP + H+ + Phosphatidylserine (12-methyl-tetradecanoyl, anteiso-C15) | cytosol | 2.7.8.8 | SA32_RS10380 | -
anteisopentadecanoyl-phosphatidylserine decarboxylase | H+ + Phosphatidylserine (12-methyl-tetradecanoyl, anteiso-C15) → CO2 + Phosphatidylethanolamine (12-methyl-tetradecanoyl, anteiso-C15) | cytosol | 4.1.1.65 | SA32_RS08885 | -
anteisoheptadecanoyl-glycerol-3-phosphate O-acyltransferase | fa12coa,Anteiso-C17:0 CoA Anteisoheptadecanoyl-CoA + Glycerol 3-phosphate → 1-anteisoheptadecanoyl-sn-glycerol 3-phosphate (14-methyl-hexadecanoyl, anteiso-C17) + CoA | cytosol | 2.3.1.15 | (WP_001272784.1 or SA32_RS18795) or (SA32_RS15800 and SA32_RS23610) | -
anteisoheptadecanoyl-1-acylglycerol-3-phosphate O-acyltransferase | 1-anteisoheptadecanoyl-sn-glycerol 3-phosphate (14-methyl-hexadecanoyl, anteiso-C17) + fa12coa,Anteiso-C17:0 CoA Anteisoheptadecanoyl-CoA → CoA + 1,2-dianteisoheptadecanoyl-sn-glycerol 3-phosphate (14-methyl-hexadecanoyl, anteiso-C17) | cytosol | 2.3.1.51 | SA32_RS24235 or WP_000965730.1 | -
anteisoheptadecanoyl-phosphatidate cytidylyltransferase | CTP + H+ + 1,2-dianteisoheptadecanoyl-sn-glycerol 3-phosphate (14-methyl-hexadecanoyl, anteiso-C17) → CDP-1,2-dianteisoheptadecanoylglycerol (14-methyl-hexadecanoyl, anteiso-C17) + Diphosphate | cytosol | 2.7.7.41 | SA32_RS27060 or WP_000922422.1 | -
anteisoheptadecanoyl-CDPdiacylglycerolsn-glycerol-3-phosphate 3-phosphatidyltransferase | CDP-1,2-dianteisoheptadecanoylglycerol (14-methyl-hexadecanoyl, anteiso-C17) + Glycerol 3-phosphate → CMP + H+ + Phosphatidylglycerophosphate (14-methyl-hexadecanoyl, anteiso-C17) | cytosol | 2.7.8.5 | WP_001160192.1 or SA32_RS10960 | -
anteisoheptadecanoyl-Phosphatidylglycerophosphate phosphohydrolase | H2O + Phosphatidylglycerophosphate (14-methyl-hexadecanoyl, anteiso-C17) → Phosphatidylglycerol (14-methyl-hexadecanoyl, anteiso-C17) + phosphate | cytosol | 3.1.3.27 | (WP_000154063.1 or SA32_RS22665) or (WP_000948651.1 or SA32_RS14270) | -
anteisoheptadecanoyl-CDPdiacylglycerol-serine O-phosphatidyltransferase | CDP-1,2-dianteisoheptadecanoylglycerol (14-methyl-hexadecanoyl, anteiso-C17) + L-serine → CMP + H+ + Phosphatidylserine (14-methyl-hexadecanoyl, anteiso-C17) | cytosol | 2.7.8.8 | SA32_RS10380 | -
anteisoheptadecanoyl-phosphatidylserine decarboxylase | H+ + Phosphatidylserine (14-methyl-hexadecanoyl, anteiso-C17) → CO2 + Phosphatidylethanolamine (14-methyl-hexadecanoyl, anteiso-C17) | cytosol | 4.1.1.65 | SA32_RS08885 | -

Subsystem: Glycerophospholipid metabolism